One subsystem of SRR9275422.asm1 (Gibbons-Lab/2021_microbiome_course_data), a genome-scale metabolic model of an organism or community that the file does not name: 8 reactions and 3 genes.
The model file names no subsystems; reactions are grouped by the subsystem or pathway that their identifiers have in BiGG, VMH, KEGG or MetaCyc, so a group may be only a fragment of its pathway.

- 2-C-methyl-D-erythritol 2,4-cyclodiphosphate + 2 Reduced ferredoxin → 2 Oxidized ferredoxin + H2O + Hmbpp c in the cytosol. HMEDS, encoded by k141_28_273.
- 2 H+ + Hmbpp c + NADH → H2O + Isopentenyl diphosphate + NAD+ in the cytosol. HMEDR, encoded by k141_28_175.
- Farnesyl diphosphate + 7 Isopentenyl diphosphate → (E,E,E,E,E,E,E,Z,Z) Decaprenyl diphosphate + 7 Diphosphate in the cytosol. DCPDPS, no gene assigned. MetaNetX MNXR97190.
- (E,E,E,E,E,E,E,Z,Z) Decaprenyl diphosphate + Isopentenyl diphosphate + H+ → Diphosphate + Undecaprenyl diphosphate in the cytosol. UDPDPS2, encoded by k141_28_270. MetaNetX MNXR105053.
- Farnesyl diphosphate + 7 Isopentenyl diphosphate → All trans Decaprenyl diphosphate + 7 Diphosphate in the cytosol. Decaprenyl synthase (EC 2.5.1.91), encoded by k141_28_270. Rhea 27802, 27803; KEGG R09249; MetaNetX MNXR97778.
- All trans Decaprenyl diphosphate + Isopentenyl diphosphate + H+ → Diphosphate + Undecaprenyl diphosphate in the cytosol. Undecaprenyl-diphosphate synthase, encoded by k141_28_270. MetaNetX MNXR105052.
- Geranylgeranyl diphosphate + 7 Isopentenyl diphosphate + H+ → 7 Diphosphate + Undecaprenyl diphosphate in the cytosol. IPDPUDCT, encoded by k141_28_270.
- 2-C-methyl-D-erythritol 2,4-cyclodiphosphate + H+ → 1-hydroxy-2-methyl-2-(E)-butenyl 4-diphosphate + H2O in the cytosol. 2C-methyl-D-erythritol 2,4 cyclodiphosphate dehydratase, encoded by k141_28_273. MetaNetX MNXR101447.

Genes: k141_28_270, k141_28_175, k141_28_273

Subsystem: Polyprenyl Metabolism